AGORA2 Salmonella enterica subsp enterica serovar Typhimurium str STm9, a genome-scale metabolic model of Salmonella enterica subsp enterica serovar Typhimurium str STm9: subsystems with one or two reactions

Chlorocyclohexane and chlorobenzene degradation
- 2-Chloro-cis,cis-muconate + proton <-> Hydrochloric Acid + trans-4-Carboxymethylenebut-2-en-4-olide in the cytosol. 2-chloro-2,5-dihydro-5-oxofuran-2-acetate lyase (decyclizing), encoded by WP_001129708.1.
- 2-Chloro-2,5-dihydro-5-oxofuran-2-acetate <-> 3-Chloro-cis,cis-muconate + proton in the cytosol. (2R)-2-chloro-2,5-dihydro-5-oxofuran-2-acetate lyase (ring-opening), encoded by WP_001129708.1.

Toluene degradation
- (Hydroxymethylphenyl)succinyl-CoA + Nicotinamide adenine dinucleotide <-> Benzoylsuccinyl-CoA + proton + Nicotinamide adenine dinucleotide - reduced in the cytosol. (3S)-3-Hydroxyacyl-CoA:NAD+ oxidoreductase, encoded by B577_RS42925 or B577_RS37900.
- 4-Methylmuconolactone <-> 3-Methylmuconolactone in the cytosol. 4-Carboxymethyl-4-methylbut-2-en-1,4-olide methylmutase, encoded by WP_000098736.1.

Carbon fixation pathways in prokaryotes
- 3-hydroxypropanoyl-CoA(4-) <-> Water + acryloyl-CoA(4-) in the cytosol. 3-Hydroxypropionyl-CoA hydro-lyase, encoded by (B577_RS42925 or B577_RS37900) or (WP_001069113.1 or B577_RS39305).

alpha-Linolenic acid metabolism
- 8-[(1R,2R)-3-Oxo-2-{(Z)-pent-2-enyl}cyclopentyl]octanoate + Nicotinamide adenine dinucleotide phosphate <-> 9(S),13(S)-12-Oxo-PDA + proton + Nicotinamide adenine dinucleotide phosphate - reduced in the cytosol. 8-[(1R,2R)-3-oxo-2-{(Z)-pent-2-enyl}cyclopentyl]octanoate:NADP+ 4-oxidoreductase, encoded by WP_000814362.1.

Glycine, serine and threonine metabolism
- 2-Aminobut-2-enoate + Water <-> 2-Oxobutanoate + Ammonium in the cytosol. 2-Aminobut-2-enoate aminohydrolase (spontaneous), encoded by B577_RS38980.

Phosphonate and phosphinate metabolism
- (2-Aminoethyl)phosphonate + Pyruvate -> L-alanine + Phosphonoacetaldehyde in the cytosol. 2 aminoethylphosphonate pyruvate transaminase (EC 2.6.1.37), encoded by B577_RS36495.

Atrazine degradation
- Biuret + Water <-> Allophanate + Ammonium in the cytosol. biuret amidohydrolase, encoded by WP_000114987.1 or B577_RS44455.
- Biuret + Water + proton <-> Carbon dioxide + Ammonium + Urea in the cytosol. Biuret amidohydrolase, encoded by WP_000114987.1 or B577_RS44455.

Transport, extracellular
- Benzamide [extracellular space] <-> Benzamide [periplasm]. Benzamide diffusion extracellular to periplasm, no gene assigned.

Benzoate degradation
- cis-1,2-dihydroxycyclohexa-3,5-diene-1-carboxylate + Nicotinamide adenine dinucleotide -> Catechol + Carbon dioxide + proton + Nicotinamide adenine dinucleotide - reduced in the cytosol. 1,2-dihydrodihydroxybenzoate dehydrogenase (EC 1.3.1.25), encoded by WP_000145522.1.
- 4-Carboxy-2-hydroxymuconate semialdehyde + Water <-> 4-Carboxy-2-oxo-4-pentenoate + Formate + proton in the cytosol. 4-Carboxy-2-hydroxymuconate semialdehyde Hydrolase, encoded by WP_001098914.1 or B577_RS48320.

C5-branched dibasic acid metabolism
- (3S)-Citryl-CoA <-> Acetyl-CoA + proton + Oxaloacetate in the cytosol. (3S)-citryl-CoA oxaloacetate-lyase (acetyl-CoA-forming), encoded by WP_000478660.1 or B577_RS44795.

Oxidative phosphorylation
- 2 Ferrocytochrome C + Hydrogen peroxide + 2 proton -> 2 Ferricytochrome c + 2 Water in the cytosol. Cytochrome c peroxidase (EC 1.11.1.5), encoded by WP_000724476.1.
- Water + Diphosphate -> proton + 2 hydrogenphosphate in the cytosol. Inorganic Diphosphatase (EC 3.6.1.1), encoded by (B577_RS32840 or WP_000055079.1) or WP_001231952.1.

Biosynthesis of siderophore group nonribosomal peptides
- Water + Isochorismate -> 2,3-Dihydro-2,3-dihydroxybenzoate + Pyruvate in the cytosol. isochorismatase (EC 3.3.2.1), encoded by B577_RS35690 or WP_001007166.1.
- 2,3-Dihydro-2,3-dihydroxybenzoate + Nicotinamide adenine dinucleotide <-> 2,3-Dihydroxybenzoate + proton + Nicotinamide adenine dinucleotide - reduced in the cytosol. 2,3-dihydro-2,3-dihydroxybenzoate dehydrogenase (EC 1.3.1.28), encoded by B577_RS35685.

Nicotine degradation
- 2,6-Dihydroxypseudooxynicotine + Water <-> 2,6-Dihydroxypyridine + 4-Methylaminobutyrate + proton in the cytosol. 2,6-dihydroxypseudooxynicotine hydrolase, encoded by B577_RS48320 or WP_001098914.1.
- 2,3-Dimethylmalate <-> Propionate + Pyruvate in the cytosol. 2,3-Dimethylmalate pyruvate-lyase, encoded by WP_000640013.1.

tRNA Charging
- L-Glutamyl-tRNA(Glu) + proton + Nicotinamide adenine dinucleotide phosphate - reduced -> L-Glutamate 1-semialdehyde + Nicotinamide adenine dinucleotide phosphate + tRNA (Glu) in the cytosol. glutamyl-tRNA reductase (EC 1.2.1.70), encoded by WP_000173208.1 or B577_RS49700.
- ATP + L-glutamate + tRNA (Glu) -> AMP + L-Glutamyl-tRNA(Glu) + Diphosphate in the cytosol. Glutamyl-tRNA synthetase (EC 6.1.1.17), encoded by B577_RS37755.

Inorganic ion metabolism
- Mercury + Nicotinamide adenine dinucleotide phosphate <-> proton + Hg2+ + Nicotinamide adenine dinucleotide phosphate - reduced in the cytosol. Hg:NADP+ oxidoreductase, encoded by B577_RS48445.

Xylene degradation
- 2-Hydroxy-6-oxo-7-methylocta-2,4-dienoate + Water <-> proton + Isobutyrate, 2-Methylpropanoate + 2-Oxopent-4-enoate in the cytosol. 2-Hydroxy-6-oxo-7-methylocta-2,4-dienoate acylhydrolase, encoded by WP_001098914.1 or B577_RS48320.
- Acetate + proton + 2-Oxopent-4-enoate <-> 2-Hydroxy-6-oxo-hept-2,4-dienoate + Water in the cytosol. 2-hydroxymuconic semi-aldehyde (m-xylene), encoded by B577_RS48320 or WP_001098914.1.

Arachidonic acid metabolism
- 5(S)-HPETE(1-) + 2 Reduced glutathione -> 5(S)-HETE + Oxidized glutathione + Water in the cytosol. Glutathione Peroxidase (EC 1.11.1.9), encoded by B577_RS30135 or WP_001181565.1.

Histone phosphorylation
- Protein serine <-> [Protein]-D-serine in the cytosol. [Protein]-L-serine epimerase, encoded by WP_000201805.1 or B577_RS34230.
- ATP + Protein histidine -> ADP + proton + Protein N-pros-phosphohistidine in the cytosol. ATP:protein-L-histidine N(pi)-phosphotransferase, encoded by WP_000095689.1 or B577_RS41010 or B577_RS38160.

Limonene and pinene degradation
- cis-2-Methyl-5-isopropylhexa-2,5-dienal + Water + Nicotinamide adenine dinucleotide <-> cis-2-Methyl-5-isopropylhexa-2,5-dienoic acid + 2 proton + Nicotinamide adenine dinucleotide - reduced in the cytosol. cis-2-Methyl-5-isopropylhexa-2,5-dienal dehydrogenase, encoded by WP_001289141.1 or WP_000799940.1 or B577_RS47770.
- Water + Nicotinamide adenine dinucleotide + trans-2-Methyl-5-isopropylhexa-2,5-dienal <-> 2 proton + Nicotinamide adenine dinucleotide - reduced + trans-2-Methyl-5-isopropylhexa-2,5-dienoic acid in the cytosol. trans-2-Methyl-5-isopropylhexa-2,5-dienal dehydrogenase, encoded by WP_001289141.1 or B577_RS47770 or WP_000799940.1.

Alkaloid synthesis
- N-methylputrescinium(2+) + O2 -> 1-methylpyrrolinium + Hydrogen peroxide + Ammonium in the cytosol. N-Methylputrescine:Oxygen Oxidoreductase (Deaminating) (EC 1.4.3.6), encoded by WP_001094307.1.

Naphthalene degradation
- 2-Methylnaphthalene + Fumarate -> Naphthyl-2-methyl-succinic acid in the cytosol. Spore photoproduct lyase (EC 4.1.99.-), encoded by WP_001076978.1.
- Naphthyl-2-methyl-succinic acid + Succinyl-CoA <-> Naphthyl-2-methyl-succinyl-CoA + Succinate in the cytosol. Acetyl-CoA:acetoacetyl-CoA transferase, alpha subunit (EC 2.8.3.8) (EC 2.8.3.-), encoded by B577_RS30215 and B577_RS30215.

D-Arginine and D-ornithine metabolism
- Ornithine <-> D-ornithinium(1+) in the cytosol. Ornithine racemase, encoded by B577_RS42925 or B577_RS37900.

Oxalate metabolism
- ATP + Coenzyme A + proton + oxalate(2-) <-> AMP + oxalyl-CoA + Diphosphate in the cytosol. Oxalate:CoA ligase (AMP-forming) (EC 6.2.1.8), encoded by B577_RS48350.

Cyanoamino acid metabolism
- (Z)-Phenylacetaldehyde oxime <-> Benzyl cyanide + Water in the cytosol. (Z)-phenylacetaldehyde-oxime hydro-lyase, encoded by B577_RS32045 or B577_RS49575.

Aminophosphonate metabolism
- Water + Phosphonoacetaldehyde -> Acetaldehyde + hydrogenphosphate in the cytosol. phosphonoacetaldehyde hydrolase (EC 3.11.1.1), encoded by B577_RS36490 or WP_001738048.1.

CoA catabolism
- Water + pantetheine -> cysteaminium + (R)-Pantothenate in the cytosol. (R)-Pantetheine Amidohydrolase (EC 3.5.1.92), encoded by B577_RS29975 or WP_000368454.1.
- N-[(R)-pantothenoyl]-L-cysteinate + ATP <-> N-((R)-4-Phosphopantothenoyl)-L-cysteine + ADP + proton in the cytosol. ATP:Pantothenate 4-Phosphotransferase (EC 2.7.1.33), encoded by B577_RS49830.

Lipoate metabolism
- ATP + Lipoate <-> lipoyl-AMP(1-) + Diphosphate in the cytosol. RE1944 (EC 2.3.1.65), encoded by B577_RS33605 or B577_RS33610.

Phosphatidylinositol phosphate metabolism
- Water + 1-phosphatidyl-1D-myo-inositol 3-phosphate(3-) <-> 1-phosphatidyl-1D-myo-inositol(1-) + hydrogenphosphate in the cytosol. RE3270C, encoded by WP_000106848.1.

Carbon fixation in photosynthetic organisms
- Water + Sedoheptulose 1,7-bisphosphate -> hydrogenphosphate + Sedoheptulose 7-phosphate in the cytosol. Sedoheptulose 1,7-bisphosphate 1-phosphohydrolase, encoded by B577_RS48550.

Isoquinoline alkaloid biosynthesis
- S-Adenosyl-L-methionine + Phospholipid olefinic fatty acid <-> S-Adenosyl-L-homocysteine + proton + Phospholipid methylene fatty acid in the cytosol. S-Adenosyl-L-methionine:unsaturated-phospholipid methyltransferase, encoded by B577_RS42865.

Bile acid synthesis
- Nicotinamide adenine dinucleotide + 5beta-cholestane-3alpha,7alpha,26-triol <-> proton + Nicotinamide adenine dinucleotide - reduced + 3alpha,7alpha-dihydroxy-5beta-cholestan-26-al in the cytosol. Alcohol Dehydrogenase Bile Acid Biosynthesis, encoded by WP_000864924.1 or WP_000152563.1 or B577_RS28875 or B577_RS28000 or B577_RS33170 or WP_001058724.1.